One subsystem of 1118059.3 (emmamglass/ProbioticsAndWomensHealth), a genome-scale metabolic model of Kallipyga massiliensis ph2: 3 reactions and 3 genes.
The model file names no subsystems; reactions are grouped by the subsystem or pathway that their identifiers have in BiGG, VMH, KEGG or MetaCyc, so a group may be only a fragment of its pathway.
Gene identifiers with a prefix, such as spoa:EQM13_08190, appear to be sequence matches in KEGG and can belong to other species.

- Thiamin + ATP ⇌ TPP + AMP + H+ in the cytosol. Thiamine Pyrophosphokinase (EC 2.7.6.2), encoded by spoa:EQM13_08190.
- H2O + TPP ⇌ Phosphate + H+ + Thiamine phosphate in the cytosol. Thiamin Diphosphate Phosphohydrolase (EC 3.6.1.15), encoded by psuu:Psuf_007680 or bhan:CGC63_10960.
- Thiamine phosphate + H2O → Phosphate + H+ + Thiamin in the cytosol. Rxnqt-4191.D (EC 3.1.3.-, 3.1.3.100, 3.1.3.2), encoded by psuu:Psuf_007680 or bhan:CGC63_10960.

Subsystem: Thiamine metabolism